ArabidopsisCoreModel (emilpaulitz/PCM): Carotenoid metabolism,
Organism: Arabidopsis thaliana
6 reactions and 5 genes.

1. beta-carotene,reduced ferredoxin [iron-sulfur] cluster:oxygen 3-oxidoreductase (R09747), EC 1.14.15.24
   4 H+ + 2 O2 + 4 Reduced ferredoxin + beta-Carotene -> 2 H2O + 4 Oxidized ferredoxin + Zeaxanthin  (chloroplast)
   Genes: BETA-OHASE 1 or BETA-OHASE 2

2. zeaxanthin,NADH:oxygen oxidoreductase (R10070), EC 1.14.15.21
   4 H+ + 2 O2 + 4 Reduced ferredoxin + Zeaxanthin -> 2 H2O + 4 Oxidized ferredoxin + Violaxanthin  (chloroplast)
   Genes: ABA1

3. carotenoid psi-end group lyase (decyclizing); 5.5.1.18 (R06960)
   all-trans-Neurosporene <-> alpha-Zeacarotene  (chloroplast)
   Genes: LUT2

4. carotenoid psi-end group lyase (decyclizing); 5.5.1.18 (R07840)
   delta-Carotene <-> epsilon-Carotene  (chloroplast)
   Genes: LUT2

5. carotenoid beta-end group lyase (decyclizing); 5.5.1.19 (R04801)
   all-trans-Neurosporene <-> beta-Zeacarotene  (chloroplast)
   Genes: LYC

6. carotenoid beta-end group lyase (decyclizing); 5.5.1.19 (R07856)
   beta-Zeacarotene <-> 7,8-Dihydro-beta-carotene  (chloroplast)
   Genes: LYC